Pathway: Amino sugar and nucleotide sugar metabolism - Curtobacterium sp. TXMA1
KEGG pathway curt00520
Organism: Curtobacterium sp. TXMA1 (Prokaryotes > Bacteria > Actinomycetota > Curtobacterium)
The steps and any description are KEGG's general ones. This genome's genes are matched to them by orthology.
Only part of this genome's gene assignments is listed here.
Class: Metabolism > Glycan biosynthesis and metabolism

[UDP-MurNAc biosynthesis, Fru-6P => UDP-MurNAc (module M00995, complete in this genome)]
1) D-Fructose 6-phosphate => D-Glucosamine 6-phosphate. L-Glutamine + D-Fructose 6-phosphate <=> L-Glutamate + D-Glucosamine 6-phosphate (R00768, EC 2.6.1.16). Catalysed by glutamine---fructose-6-phosphate transaminase (isomerizing): glmS (LCG91_09480), glmS (LCG91_14885).
2) D-Glucosamine 6-phosphate <=> alpha-D-Glucosamine 1-phosphate. alpha-D-Glucosamine 1-phosphate <=> D-Glucosamine 6-phosphate (R02060, EC 5.4.2.10). Catalysed by phosphoglucosamine mutase: glmM (LCG91_14900).
3) alpha-D-Glucosamine 1-phosphate => N-Acetyl-alpha-D-glucosamine 1-phosphate. Acetyl-CoA + alpha-D-Glucosamine 1-phosphate <=> CoA + N-Acetyl-alpha-D-glucosamine 1-phosphate (R05332, EC 2.3.1.157). Catalysed by bifunctional UDP-N-acetylglucosamine pyrophosphorylase / glucosamine-1-phosphate N-acetyltransferase: glmU (LCG91_03605).
4) N-Acetyl-alpha-D-glucosamine 1-phosphate => UDP-N-acetyl-alpha-D-glucosamine. UTP + N-Acetyl-alpha-D-glucosamine 1-phosphate <=> Diphosphate + UDP-N-acetyl-alpha-D-glucosamine (R00416, EC 2.7.7.23). Catalysed by bifunctional UDP-N-acetylglucosamine pyrophosphorylase / glucosamine-1-phosphate N-acetyltransferase: glmU.
5) UDP-N-acetyl-alpha-D-glucosamine => UDP-N-acetyl-3-(1-carboxyvinyl)-D-glucosamine. Phosphoenolpyruvate + UDP-N-acetyl-alpha-D-glucosamine <=> UDP-N-acetyl-3-(1-carboxyvinyl)-D-glucosamine + Orthophosphate (R00660, EC 2.5.1.7). Catalysed by UDP-N-acetylglucosamine 1-carboxyvinyltransferase: LCG91_07605.
6) UDP-N-acetyl-3-(1-carboxyvinyl)-D-glucosamine => UDP-N-acetylmuramate. Reaction R03191 or R03192.

[UDP-Glc biosynthesis, Glc => UDP-Glc (module M00549, complete in this genome)]
1) alpha-D-Glucose => alpha-D-Glucose 6-phosphate. ATP + alpha-D-Glucose <=> ADP + alpha-D-Glucose 6-phosphate (R01786, EC 2.7.1.2). Catalysed by glucokinase: LCG91_01070.
2) alpha-D-Glucose 6-phosphate <=> D-Glucose 1-phosphate. D-Glucose 1-phosphate <=> alpha-D-Glucose 6-phosphate (R00959, EC 5.4.2.2). Catalysed by phosphoglucomutase: pgm (LCG91_03170).
3) D-Glucose 1-phosphate <=> UDP-glucose. UTP + D-Glucose 1-phosphate <=> Diphosphate + UDP-glucose (R00289, EC 2.7.7.9). Catalysed by UTP--glucose-1-phosphate uridylyltransferase: galU (LCG91_13930).

[UDP-Gal biosynthesis, Gal => UDP-Gal (module M00554, complete in this genome)]
1) alpha-D-Galactose => alpha-D-Galactose 1-phosphate. ATP + alpha-D-Galactose <=> ADP + alpha-D-Galactose 1-phosphate (R01092, EC 2.7.1.6). Catalysed by galactokinase: galK (LCG91_14425).
2) alpha-D-Galactose 1-phosphate <=> UDP-alpha-D-galactose. UDP-glucose + alpha-D-Galactose 1-phosphate <=> D-Glucose 1-phosphate + UDP-alpha-D-galactose (R00955, EC 2.7.7.12). Catalysed by UDPglucose--hexose-1-phosphate uridylyltransferase: galT (LCG91_14420).

[Further reactions]
D-Fructose 6-phosphate <=> D-Mannose 6-phosphate. D-Mannose 6-phosphate <=> D-Fructose 6-phosphate (R00772, EC 5.3.1.8). Catalysed by mannose-6-phosphate isomerase: manA (LCG91_10210).
UDP-glucose <=> UDP-alpha-D-galactose (R00291, EC 5.1.3.2). Catalysed by UDP-glucose 4-epimerase: galE (LCG91_10205).
UDP-N-acetyl-alpha-D-glucosamine <=> UDP-N-acetyl-D-mannosamine (R00420, EC 5.1.3.14). Catalysed by UDP-N-acetylglucosamine 2-epimerase (non-hydrolysing): wecB (LCG91_00750), wecB (LCG91_02285).
N-Acetyl-D-glucosamine => N-Acetyl-D-glucosamine 6-phosphate. Protein N(pi)-phospho-L-histidine + N-Acetyl-D-glucosamine <=> Protein histidine + N-Acetyl-D-glucosamine 6-phosphate (R05199, EC 2.7.1.193). Catalysed by sugar PTS system EIIA component: LCG91_01825.
N-Acetylmuramate => N-Acetylmuramic acid 6-phosphate. N-Acetylmuramate + Protein N(pi)-phospho-L-histidine <=> N-Acetylmuramic acid 6-phosphate + Protein histidine (R08559, EC 2.7.1.192). Catalysed by sugar PTS system EIIA component: LCG91_01825.
alpha-D-Glucose 6-phosphate <=> beta-D-Fructose 6-phosphate (R02740, EC 5.3.1.9). Catalysed by glucose-6-phosphate isomerase: pgi (LCG91_13125).
alpha-D-Glucose 6-phosphate <=> D-Fructose 6-phosphate (R13199, EC 5.3.1.9). Catalysed by glucose-6-phosphate isomerase: pgi.
D-Glucose 1-phosphate <=> ADP-glucose. ATP + D-Glucose 1-phosphate <=> Diphosphate + ADP-glucose (R00948, EC 2.7.7.27). Catalysed by glucose-1-phosphate adenylyltransferase: LCG91_08305.
D-Glucose 1-phosphate => dTDP-glucose. dTTP + D-Glucose 1-phosphate <=> Diphosphate + dTDP-glucose (R02328, EC 2.7.7.24). Catalysed by glucose-1-phosphate thymidylyltransferase: rfbA (LCG91_10295).
D-Glucose => alpha-D-Glucose 6-phosphate. Protein N(pi)-phospho-L-histidine + D-Glucose <=> Protein histidine + alpha-D-Glucose 6-phosphate (R02738, EC 2.7.1.199). Catalysed by sugar PTS system EIIA component: LCG91_01825.

[Modules complete in this genome]
UDP-Glc biosynthesis, Glc => UDP-Glc (M00549)
UDP-Gal biosynthesis, Gal => UDP-Gal (M00554)
UDP-GlcNAc biosynthesis, prokaryotes, Fru-6P => UDP-GlcNAc (M00909)
UDP-MurNAc biosynthesis, Fru-6P => UDP-MurNAc (M00995)
GDP-Man biosynthesis, Fru-6P => GDP-Man (M01000)
